alpha-Linolenic acid metabolism - Mycobacterium tuberculosis variant bovis BCG Tokyo 172
KEGG pathway mbt00592
Organism: Mycobacterium tuberculosis variant bovis BCG Tokyo 172 (Prokaryotes > Bacteria > Actinomycetota > Mycobacterium)
Genes are placed on KEGG's reference pathway by orthology. The organism may not use every step.
Class: Metabolism > Lipid metabolism

Reactions:
- 3-Oxo-OPC8-CoA => OPC6-CoA. OPC6-CoA + Acetyl-CoA <=> CoA + 3-Oxo-OPC8-CoA (R07891, EC 2.3.1.16). Catalysed by acetyl-CoA acyltransferase: ltp1 (JTY_2802), fadA5 (JTY_3611), fadA6 (JTY_3621).
- 3-Oxo-OPC6-CoA => OPC4-CoA. OPC4-CoA + Acetyl-CoA <=> CoA + 3-Oxo-OPC6-CoA (R07895, EC 2.3.1.16). Catalysed by acetyl-CoA acyltransferase: ltp1, fadA5, fadA6.
- 3-Oxo-OPC4-CoA => (+)-7-Isojasmonic acid CoA. (+)-7-Isojasmonic acid CoA + Acetyl-CoA <=> CoA + 3-Oxo-OPC4-CoA (R07899, EC 2.3.1.16). Catalysed by acetyl-CoA acyltransferase: ltp1, fadA5, fadA6.
